Citrate cycle (TCA cycle) in Gardnerella vaginalis 409-05
Subsystem of 553190.4 (emmamglass/Gardnerella_Pangenome), a genome-scale metabolic model of Gardnerella vaginalis 409-05. It holds 3 reactions and 4 genes.
The model file names no subsystems; reactions are grouped by the subsystem or pathway that their identifiers have in BiGG, VMH, KEGG or MetaCyc, so a group may be only a fragment of its pathway.
Gene identifiers with a prefix, such as ccv:CCV52592_0433, appear to be sequence matches in KEGG and can belong to other species.

- L-Malate <-> H2O + Fumarate in the cytosol. Fumarate Hydratase (EC 4.2.1.2), encoded by ccv:CCV52592_0433.
- Q + Succinate <-> QH2 + Fumarate in the cytosol. Complex_II (EC 1.3.5.1), encoded by gva:HMPREF0424_0867 or gva:HMPREF0424_0636.
- NAD + L-Malate <-> NADH + Oxaloacetate + H+ in the cytosol. Malate Dehydrogenase (Nad) (EC 1.1.1.299, 1.1.1.37), encoded by gva:HMPREF0424_0584.